Vitamin B12 metabolism in Escherichia coli O157 H str 493 89
Subsystem of AGORA2 Escherichia coli O157 H str 493 89, a genome-scale metabolic model of Escherichia coli O157 H str 493 89, version 2.01. It holds 20 reactions and 13 genes.

reaction | equation | compartment | EC | gene rule | PMID
adenosylcobinamide-phosphate synthase | adenosyl-cobyric acid + 1-Aminopropan-2-ol + ATP -> Adenosyl cobinamide + ADP + H+ + phosphate | cytosol | 6.3.1.10 | 926027.3.4375.peg | -
Adenosyl cobinamide kinase | Adenosyl cobinamide + ATP -> Adenosyl cobinamide phosphate + ADP + H+ | cytosol | 2.7.1.156 | KEQ_RS0114450 | -
Adenosyl cobinamide phosphate guanyltransferase | Adenosyl cobinamide phosphate + GTP + H+ -> Adenosine-GDP-cobinamide + Diphosphate | cytosol | 2.7.1.156 | 926027.3.672_35.peg | -
Adenosylcobalamin 5-phosphate synthase | Adenosine-GDP-cobinamide + N1-(alpha-D-ribosyl)-5,6-dimethylbenzimidazole -> Adenosylcobalamin + GMP + H+ | cytosol | 3.1.3.73 | 926027.3.671_37.peg | -
cob(I)alamin adenosyltransferase | ATP + Cob(I)alamin + H+ <-> Adenosylcobalamin + triphosphate(5-) | cytosol | 2.5.1.17 | - | -
Cobinamide adenyltransferase | ATP + Cobinamide + H+ <-> Adenosyl cobinamide + triphosphate(5-) | cytosol | 2.5.1.17 | KEQ_RS0127250 or KEQ_RS0124445 | -
Adenosyl cobinamide kinase (GTP) | Adenosyl cobinamide + GTP -> Adenosyl cobinamide phosphate + GDP + H+ | cytosol | 2.7.1.156 | KEQ_RS0114450 | -
adenosylcobinamide-phosphate synthase | adenosyl-cobyric acid + D-1-Aminopropan-2-ol O-phosphate + ATP -> Adenosyl cobinamide phosphate + ADP + H+ + phosphate | cytosol | 6.3.1.10 | 926027.3.4375.peg | -
precorrin-4 C11-methyltransferase | S-Adenosyl-L-methionine + cobalt-precorrin 4 -> S-Adenosyl-L-homocysteine + cobalt-precorrin 5 + H+ | cytosol | 2.1.1.133 | - | -
S adenosyl L methionine precorrin 1 C methyltransferase | S-Adenosyl-L-methionine + Precorrin 1 <-> S-Adenosyl-L-homocysteine + dihydrosirohydrochlorin | cytosol | - | KEQ_RS0107075 | -
S adenosyl L methionine uroporphyrinogen III C methyltransferase | S-Adenosyl-L-methionine + Uroporphyrinogen III <-> S-Adenosyl-L-homocysteine + H+ + Precorrin 1 | cytosol | - | KEQ_RS0107075 | -
sirohydrochlorin dehydrogenase (NAD) | dihydrosirohydrochlorin + NAD+ -> H+ + NADH + sirohydrochlorin | cytosol | 1.3.1.76, 2.1.1.107 | 926027.3.2084_1.peg or 926027.3.2084_1.peg | -
sirohydrochlorin ferrochelatase | Fe2+ + sirohydrochlorin -> 3 H+ + Siroheme | cytosol | 2.1.1.107, 1.3.1.76, 4.99.1.4 | KEQ_RS0107075 | -
precorrin-5 C1-methyltransferase | S-Adenosyl-L-methionine + cobalt-precorrin 5 + H2O -> Acetaldehyde + S-Adenosyl-L-homocysteine + cobalt-precorrin 6 + H+ | cytosol | 2.1.1.- | - | -
Oxygen Independent coproporphyrinogen-III oxidase | 2 S-Adenosyl-L-methionine + Coproporphyrinogen III -> 2 CO2 + 2 5-Deoxyadenosine + 2 L-methionine + Protoporphyrinogen IX | cytosol | 1.3.99.22 | KEQ_RS0124725 | -
protoporphyrinogen oxidase (anaerobic) | 3 Fumarate + Protoporphyrinogen IX -> Protoporphyrin + 3 Succinate | cytosol | 1.3.3.4 | KEQ_RS0100665 | -
cob(II)yrinic acid a,c-diamide reductase | 2 Cob(II)yrinate a,c diamide + NADH -> 2 Cob(I)yrinate a,c diamide + H+ + NAD+ | cytosol | 1.16.8.1 | - | -
cob(I)yrinic acid a,c-diamide adenosyltransferase | ATP + Cob(I)yrinate a,c diamide + H+ -> Adenosyl cobyrinate diamide + triphosphate(5-) | cytosol | 2.5.1.17 | 926027.3.3895_31.peg or 926027.3.4613_29.peg | -
L threonine kinase | ATP + L-threonine -> ADP + H+ + L-Threonine O-3-phosphate | cytosol | 2.7.1.177 | - | -
alpha-ribazole 5-phosphate phosphatase | N1-(5-Phospho-alpha-D-ribosyl)-5,6-dimethylbenzimidazole + H2O -> phosphate + N1-(alpha-D-ribosyl)-5,6-dimethylbenzimidazole | cytosol | 3.1.3.- | KEQ_RS0122570 | -

Genes: 926027.3.672_35.peg, 926027.3.4375.peg, KEQ_RS0114450, 926027.3.671_37.peg, KEQ_RS0127250, KEQ_RS0124445, KEQ_RS0124725, 926027.3.3895_31.peg, 926027.3.4613_29.peg, KEQ_RS0107075, KEQ_RS0100665, KEQ_RS0122570, 926027.3.2084_1.peg